# Biosynthesis of secondary metabolites - Methanolobus psychrophilus (part 1 of 2)
KEGG pathway mpy01110
Organism: Methanolobus psychrophilus (Prokaryotes > Archaea > Methanobacteriota > Methanolobus)
Genes are placed on KEGG's reference pathway by orthology. The organism may not use every step.
Class: Pathway map

## Valine/isoleucine biosynthesis, pyruvate => valine / 2-oxobutanoate => isoleucine (module M00019, complete in this genome)
1) Pyruvate <=> (S)-2-Acetolactate. (S)-2-Acetolactate + CO2 <=> 2 Pyruvate (R00226, EC 2.2.1.6). Catalysed by acetolactate synthase I/II/III large subunit: Mpsy_0437, Mpsy_0754, Mpsy_1667; acetolactate synthase I/III small subunit: Mpsy_0755.
2) (S)-2-Acetolactate <=> 3-Hydroxy-3-methyl-2-oxobutanoic acid (R05071, EC 1.1.1.86). Catalysed by ketol-acid reductoisomerase: Mpsy_0756.
3) 3-Hydroxy-3-methyl-2-oxobutanoic acid <=> (R)-2,3-Dihydroxy-3-methylbutanoate. (R)-2,3-Dihydroxy-3-methylbutanoate + NADP+ <=> 3-Hydroxy-3-methyl-2-oxobutanoic acid + NADPH + H+ (R04440, EC 1.1.1.86). Catalysed by ketol-acid reductoisomerase: Mpsy_0756.
* Alternative to steps 2-3: (S)-2-Acetolactate => (R)-2,3-Dihydroxy-3-methylbutanoate. (R)-2,3-Dihydroxy-3-methylbutanoate + NADP+ <=> (S)-2-Acetolactate + NADPH + H+ (R04439, EC 1.1.1.86). Catalysed by ketol-acid reductoisomerase: Mpsy_0756.
4) (R)-2,3-Dihydroxy-3-methylbutanoate <=> 3-Methyl-2-oxobutanoic acid. (R)-2,3-Dihydroxy-3-methylbutanoate <=> 3-Methyl-2-oxobutanoic acid + H2O (R04441, EC 4.2.1.9). Catalysed by dihydroxy-acid dehydratase: Mpsy_2831.
5) 3-Methyl-2-oxobutanoic acid <=> L-Valine. L-Valine + 2-Oxoglutarate <=> 3-Methyl-2-oxobutanoic acid + L-Glutamate (R01214, EC 2.6.1.42). Catalysed by branched-chain amino acid aminotransferase: Mpsy_1548.
6) New starting compound: 2-Oxobutanoate <=> (S)-2-Aceto-2-hydroxybutanoate. Pyruvate + 2-Oxobutanoate <=> (S)-2-Aceto-2-hydroxybutanoate + CO2 (R08648, EC 2.2.1.6). Catalysed by acetolactate synthase I/II/III large subunit: Mpsy_0437, Mpsy_0754, Mpsy_1667; acetolactate synthase I/III small subunit: Mpsy_0755.
7) (S)-2-Aceto-2-hydroxybutanoate <=> (R)-3-Hydroxy-3-methyl-2-oxopentanoate (R05069, EC 1.1.1.86). Catalysed by ketol-acid reductoisomerase: Mpsy_0756.
8) (R)-3-Hydroxy-3-methyl-2-oxopentanoate <=> (R)-2,3-Dihydroxy-3-methylpentanoate. (R)-2,3-Dihydroxy-3-methylpentanoate + NADP+ <=> (R)-3-Hydroxy-3-methyl-2-oxopentanoate + NADPH + H+ (R05068, EC 1.1.1.86). Catalysed by ketol-acid reductoisomerase: Mpsy_0756.
9) (R)-2,3-Dihydroxy-3-methylpentanoate <=> (S)-3-Methyl-2-oxopentanoic acid. (R)-2,3-Dihydroxy-3-methylpentanoate <=> (S)-3-Methyl-2-oxopentanoic acid + H2O (R05070, EC 4.2.1.9). Catalysed by dihydroxy-acid dehydratase: Mpsy_2831.
10) (S)-3-Methyl-2-oxopentanoic acid <=> L-Isoleucine. L-Isoleucine + 2-Oxoglutarate <=> (S)-3-Methyl-2-oxopentanoic acid + L-Glutamate (R02199, EC 2.6.1.42). Catalysed by branched-chain amino acid aminotransferase: Mpsy_1548.

## C5 isoprenoid biosynthesis, mevalonate pathway, archaea (module M00849, complete in this genome)
1) Acetyl-CoA <=> Acetoacetyl-CoA. 2 Acetyl-CoA <=> CoA + Acetoacetyl-CoA (R00238, EC 2.3.1.9). Catalysed by acetyl-CoA C-acetyltransferase: Mpsy_1639.
2) Acetoacetyl-CoA + Acetyl-CoA <=> (S)-3-Hydroxy-3-methylglutaryl-CoA. (S)-3-Hydroxy-3-methylglutaryl-CoA + CoA <=> Acetyl-CoA + H2O + Acetoacetyl-CoA (R01978, EC 2.3.3.10). Catalysed by hydroxymethylglutaryl-CoA synthase: Mpsy_1638.
3) (S)-3-Hydroxy-3-methylglutaryl-CoA <=> (R)-Mevalonate. (R)-Mevalonate + CoA + 2 NADP+ <=> (S)-3-Hydroxy-3-methylglutaryl-CoA + 2 NADPH + 2 H+ (R02082, EC 1.1.1.34). Catalysed by hydroxymethylglutaryl-CoA reductase (NADPH): Mpsy_2819.
4) (R)-Mevalonate <=> (R)-5-Phosphomevalonate. ATP + (R)-Mevalonate <=> ADP + (R)-5-Phosphomevalonate (R02245, EC 2.7.1.36). Catalysed by mevalonate kinase: Mpsy_0883.
5) (R)-5-Phosphomevalonate <=> trans-Anhydromevalonate 5-phosphate. (R)-5-Phosphomevalonate <=> trans-Anhydromevalonate 5-phosphate + H2O (R12894, EC 4.2.1.182). Catalysed by phosphomecalonate degydratase small subunit: Mpsy_2251; phosphomecalonate degydratase large subunit: Mpsy_2252.
6) trans-Anhydromevalonate 5-phosphate <=> Isopentenyl phosphate. trans-Anhydromevalonate 5-phosphate <=> Isopentenyl phosphate + CO2 (R12895, EC 4.1.1.126). Catalysed by flavin prenyltransferase: Mpsy_2102; anhydromevalonate phosphate decarboxylase: Mpsy_2253.
7) From the product of step 3: (R)-Mevalonate <=> (R)-Mevalonate 3-phosphate. Reaction R10779. No gene is listed for this step.
8) (R)-Mevalonate 3-phosphate <=> (R)-Mevalonate 3,5-bisphosphate. Reaction R10780. No gene is listed for this step.
9) (R)-Mevalonate 3,5-bisphosphate <=> Isopentenyl phosphate. Reaction R10781. No gene is listed for this step.
10) Isopentenyl phosphate <=> Isopentenyl diphosphate. ATP + Isopentenyl phosphate <=> ADP + Isopentenyl diphosphate (R10093, EC 2.7.4.26). Catalysed by isopentenyl phosphate kinase: Mpsy_0884.
11) Isopentenyl diphosphate <=> Dimethylallyl diphosphate (R01123, EC 5.3.3.2). Catalysed by isopentenyl-diphosphate Delta-isomerase: Mpsy_0885.

## Tryptophan biosynthesis, chorismate => tryptophan (module M00023, complete in this genome)
1) Chorismate <=> Anthranilate. Chorismate + Ammonia <=> Anthranilate + Pyruvate + H2O (R00985, EC 4.1.3.27). Catalysed by anthranilate synthase component I: Mpsy_2047; anthranilate synthase component II: Mpsy_2046. Alternatively: Chorismate + L-Glutamine <=> Anthranilate + Pyruvate + L-Glutamate (R00986, EC 4.1.3.27). Catalysed by anthranilate synthase component I: Mpsy_2047; anthranilate synthase component II: Mpsy_2046.
2) Anthranilate <=> N-(5-Phospho-D-ribosyl)anthranilate. N-(5-Phospho-D-ribosyl)anthranilate + Diphosphate <=> Anthranilate + 5-Phospho-alpha-D-ribose 1-diphosphate (R01073, EC 2.4.2.18). Catalysed by anthranilate phosphoribosyltransferase: Mpsy_2049.
3) N-(5-Phospho-D-ribosyl)anthranilate <=> 1-(2-Carboxyphenylamino)-1-deoxy-D-ribulose 5-phosphate (R03509, EC 5.3.1.24). Catalysed by phosphoribosylanthranilate isomerase: Mpsy_2048.
4) 1-(2-Carboxyphenylamino)-1-deoxy-D-ribulose 5-phosphate <=> Indoleglycerol phosphate. 1-(2-Carboxyphenylamino)-1-deoxy-D-ribulose 5-phosphate <=> Indoleglycerol phosphate + CO2 + H2O (R03508, EC 4.1.1.48). Catalysed by indole-3-glycerol phosphate synthase: trpC (Mpsy_0486).
5) Indoleglycerol phosphate <=> L-Tryptophan. L-Serine + Indoleglycerol phosphate <=> L-Tryptophan + D-Glyceraldehyde 3-phosphate + H2O (R02722, EC 4.2.1.20). Catalysed by tryptophan synthase alpha chain: trpA (Mpsy_0488); tryptophan synthase beta chain: Mpsy_0487; tryptophan synthase beta chain: Mpsy_2700.

## Leucine biosynthesis, 2-oxoisovalerate => 2-oxoisocaproate (module M00432, complete in this genome)
1) 3-Methyl-2-oxobutanoic acid + Acetyl-CoA <=> alpha-Isopropylmalate. alpha-Isopropylmalate + CoA <=> Acetyl-CoA + 3-Methyl-2-oxobutanoic acid + H2O (R01213, EC 2.3.3.13). Catalysed by 2-isopropylmalate synthase: Mpsy_1811.
2) alpha-Isopropylmalate <=> (2R,3S)-3-Isopropylmalate. alpha-Isopropylmalate <=> 2-Isopropylmaleate + H2O (R03968, EC 4.2.1.33). Catalysed by 3-isopropylmalate/(R)-2-methylmalate dehydratase large subunit: Mpsy_1620; 3-isopropylmalate/(R)-2-methylmalate dehydratase small subunit: leuD (Mpsy_1924). Then: (2R,3S)-3-Isopropylmalate <=> 2-Isopropylmaleate + H2O (R04001, EC 4.2.1.33). Catalysed by 3-isopropylmalate/(R)-2-methylmalate dehydratase large subunit: Mpsy_1620; 3-isopropylmalate/(R)-2-methylmalate dehydratase small subunit: leuD.
3) (2R,3S)-3-Isopropylmalate => 4-Methyl-2-oxopentanoate. (2R,3S)-3-Isopropylmalate + NAD+ <=> (2S)-2-Isopropyl-3-oxosuccinate + NADH + H+ (R04426, EC 1.1.1.85). Catalysed by 3-isopropylmalate dehydrogenase: Mpsy_1925. Then: 4-Methyl-2-oxopentanoate + CO2 <=> (2S)-2-Isopropyl-3-oxosuccinate (R01652). Non-enzymatic.

## dTDP-L-Rha biosynthesis, Glc-1P => dTDP-L-Rha (module M00793, complete in this genome)
1) D-Glucose 1-phosphate <=> dTDP-glucose. dTTP + D-Glucose 1-phosphate <=> Diphosphate + dTDP-glucose (R02328, EC 2.7.7.24). Catalysed by glucose-1-phosphate thymidylyltransferase: Mpsy_2375, Mpsy_2402, Mpsy_2690; UDP-N-acetylglucosamine diphosphorylase / glucose-1-phosphate thymidylyltransferase / UDP-N-acetylgalactosamine diphosphorylase / glucosamine-1-phosphate N-acetyltransferase / galactosamine-1-phosphate N-acetyltransferase: Mpsy_2687.
2) dTDP-glucose <=> dTDP-4-oxo-6-deoxy-D-glucose. dTDP-glucose <=> dTDP-4-oxo-6-deoxy-D-glucose + H2O (R06513, EC 4.2.1.46). Catalysed by dTDP-glucose 4,6-dehydratase: Mpsy_2374, Mpsy_2400.
3) dTDP-4-oxo-6-deoxy-D-glucose <=> dTDP-4-dehydro-beta-L-rhamnose (R06514, EC 5.1.3.13). Catalysed by dTDP-4-dehydrorhamnose 3,5-epimerase: Mpsy_2399.
4) dTDP-4-dehydro-beta-L-rhamnose <=> dTDP-L-rhamnose. dTDP-L-rhamnose + NADP+ <=> dTDP-4-dehydro-beta-L-rhamnose + NADPH + H+ (R02777, EC 1.1.1.133). Catalysed by dTDP-4-dehydrorhamnose reductase: Mpsy_2401.

## C10-C20 isoprenoid biosynthesis, bacteria (module M00364, complete in this genome)
1) Dimethylallyl diphosphate + Isopentenyl diphosphate <=> Geranyl diphosphate. Dimethylallyl diphosphate + Isopentenyl diphosphate <=> Diphosphate + Geranyl diphosphate (R01658, EC 2.5.1.1). Catalysed by geranylgeranyl diphosphate synthase, type I: Mpsy_0887.
2) Geranyl diphosphate + Isopentenyl diphosphate <=> trans,trans-Farnesyl diphosphate. Geranyl diphosphate + Isopentenyl diphosphate <=> Diphosphate + trans,trans-Farnesyl diphosphate (R02003, EC 2.5.1.10). Catalysed by geranylgeranyl diphosphate synthase, type I: Mpsy_0887.
3) trans,trans-Farnesyl diphosphate + Isopentenyl diphosphate <=> Geranylgeranyl diphosphate. trans,trans-Farnesyl diphosphate + Isopentenyl diphosphate <=> Diphosphate + Geranylgeranyl diphosphate (R02061, EC 2.5.1.29). Catalysed by geranylgeranyl diphosphate synthase, type I: Mpsy_0887.

## Heme biosynthesis, archaea, siroheme => heme (module M00847, complete in this genome)
1) Siroheme <=> 12,18-Didecarboxysiroheme. Siroheme <=> 12,18-Didecarboxysiroheme + 2 CO2 (R12000, EC 4.1.1.111). Catalysed by siroheme decarboxylase: Mpsy_2493, Mpsy_2494.
2) 12,18-Didecarboxysiroheme <=> Fe-coproporphyrin III (R12001). Catalysed by Fe-coproporphyrin III synthase: Mpsy_2710.
3) Fe-coproporphyrin III <=> Heme. Fe-coproporphyrin III + 2 S-Adenosyl-L-methionine <=> Heme + 2 CO2 + 2 5'-Deoxyadenosine + 2 L-Methionine (R12002, EC 1.3.98.6). Catalysed by AdoMet-dependent heme synthase: Mpsy_2495.

## Cysteine biosynthesis, serine => cysteine (module M00021, complete in this genome)
1) L-Serine <=> O-Acetyl-L-serine. L-Serine + Acetyl-CoA <=> O-Acetyl-L-serine + CoA (R00586, EC 2.3.1.30). Catalysed by serine O-acetyltransferase: Mpsy_1741, Mpsy_2405.
2) O-Acetyl-L-serine + Hydrogen sulfide <=> L-Cysteine. O-Acetyl-L-serine + Hydrogen sulfide <=> L-Cysteine + Acetate (R00897, EC 2.5.1.47). Catalysed by cysteine synthase: Mpsy_1740.

## Histidine biosynthesis, PRPP => histidine (module M00026, partly present)
1) 5-Phospho-alpha-D-ribose 1-diphosphate <=> 1-(5-Phospho-D-ribosyl)-ATP. 1-(5-Phospho-D-ribosyl)-ATP + Diphosphate <=> ATP + 5-Phospho-alpha-D-ribose 1-diphosphate (R01071, EC 2.4.2.17). Catalysed by ATP phosphoribosyltransferase: hisG (Mpsy_0336), Mpsy_1892.
2) 1-(5-Phospho-D-ribosyl)-ATP <=> Phosphoribosyl-AMP. 1-(5-Phospho-D-ribosyl)-ATP + H2O <=> Phosphoribosyl-AMP + Diphosphate (R04035, EC 3.6.1.31). Catalysed by phosphoribosyl-ATP pyrophosphohydrolase: Mpsy_1621.
3) Phosphoribosyl-AMP <=> 5-(5-Phospho-D-ribosylaminoformimino)-1-(5-phosphoribosyl)-imidazole-4-carboxamide. Phosphoribosyl-AMP + H2O <=> 5-(5-Phospho-D-ribosylaminoformimino)-1-(5-phosphoribosyl)-imidazole-4-carboxamide (R04037, EC 3.5.4.19). Catalysed by phosphoribosyl-AMP cyclohydrolase: Mpsy_1858.
4) 5-(5-Phospho-D-ribosylaminoformimino)-1-(5-phosphoribosyl)-imidazole-4-carboxamide <=> N-(5'-Phospho-D-1'-ribulosylformimino)-5-amino-1-(5''-phospho-D-ribosyl)-4-imidazolecarboxamide (R04640, EC 5.3.1.16). Catalysed by phosphoribosylformimino-5-aminoimidazole carboxamide ribotide isomerase: Mpsy_1295, Mpsy_1891.
5) N-(5'-Phospho-D-1'-ribulosylformimino)-5-amino-1-(5''-phospho-D-ribosyl)-4-imidazolecarboxamide <=> D-erythro-1-(Imidazol-4-yl)glycerol 3-phosphate. N-(5'-Phospho-D-1'-ribulosylformimino)-5-amino-1-(5''-phospho-D-ribosyl)-4-imidazolecarboxamide + L-Glutamine <=> D-erythro-1-(Imidazol-4-yl)glycerol 3-phosphate + 1-(5'-Phosphoribosyl)-5-amino-4-imidazolecarboxamide + L-Glutamate (R04558, EC 4.3.2.10). Catalysed by imidazole glycerol-phosphate synthase subunit HisF: Mpsy_1595; imidazole glycerol-phosphate synthase subunit HisH: hisH (Mpsy_1832).
6) D-erythro-1-(Imidazol-4-yl)glycerol 3-phosphate <=> 3-(Imidazol-4-yl)-2-oxopropyl phosphate. D-erythro-1-(Imidazol-4-yl)glycerol 3-phosphate <=> 3-(Imidazol-4-yl)-2-oxopropyl phosphate + H2O (R03457, EC 4.2.1.19). Catalysed by imidazoleglycerol-phosphate dehydratase: hisB (Mpsy_1890).
7) 3-(Imidazol-4-yl)-2-oxopropyl phosphate <=> L-Histidinol phosphate. L-Histidinol phosphate + 2-Oxoglutarate <=> 3-(Imidazol-4-yl)-2-oxopropyl phosphate + L-Glutamate (R03243, EC 2.6.1.9). Catalysed by histidinol-phosphate aminotransferase: Mpsy_2325.
8) L-Histidinol phosphate <=> L-Histidinol. Reaction R03013. No gene is listed for this step.
9) L-Histidinol <=> L-Histidinal. L-Histidinol + NAD+ <=> L-Histidinal + NADH + H+ (R03012, EC 1.1.1.23). Catalysed by histidinol dehydrogenase: hisD (Mpsy_2705).
10) L-Histidinal <=> L-Histidine. L-Histidinal + H2O + NAD+ <=> L-Histidine + NADH + H+ (R01163, EC 1.1.1.23). Catalysed by histidinol dehydrogenase: hisD.

## Lysine biosynthesis, DAP aminotransferase pathway, aspartate => lysine (module M00527, partly present)
1) L-Aspartate <=> 4-Phospho-L-aspartate. ATP + L-Aspartate <=> ADP + 4-Phospho-L-aspartate (R00480, EC 2.7.2.4). Catalysed by aspartate kinase: Mpsy_2178.
2) 4-Phospho-L-aspartate <=> L-Aspartate 4-semialdehyde. L-Aspartate 4-semialdehyde + Orthophosphate + NADP+ <=> 4-Phospho-L-aspartate + NADPH + H+ (R02291, EC 1.2.1.11). Catalysed by aspartate-semialdehyde dehydrogenase: Mpsy_1929.
3) L-Aspartate 4-semialdehyde <=> (2S,4S)-4-Hydroxy-2,3,4,5-tetrahydrodipicolinate. L-Aspartate 4-semialdehyde + Pyruvate <=> (2S,4S)-4-Hydroxy-2,3,4,5-tetrahydrodipicolinate + H2O (R10147, EC 4.3.3.7). Catalysed by 4-hydroxy-tetrahydrodipicolinate synthase: Mpsy_1400.
4) (2S,4S)-4-Hydroxy-2,3,4,5-tetrahydrodipicolinate <=> 2,3,4,5-Tetrahydrodipicolinate. 2,3,4,5-Tetrahydrodipicolinate + NAD+ + H2O <=> (2S,4S)-4-Hydroxy-2,3,4,5-tetrahydrodipicolinate + NADH + H+ (R04198, EC 1.17.1.8). Catalysed by 4-hydroxy-tetrahydrodipicolinate reductase: Mpsy_1399. Alternatively: 2,3,4,5-Tetrahydrodipicolinate + NADP+ + H2O <=> (2S,4S)-4-Hydroxy-2,3,4,5-tetrahydrodipicolinate + NADPH + H+ (R04199, EC 1.17.1.8). Catalysed by 4-hydroxy-tetrahydrodipicolinate reductase: Mpsy_1399.
5) 2,3,4,5-Tetrahydrodipicolinate <=> LL-2,6-Diaminoheptanedioate. LL-2,6-Diaminoheptanedioate + 2-Oxoglutarate <=> 2,3,4,5-Tetrahydrodipicolinate + L-Glutamate + H2O (R07613, EC 2.6.1.83). Catalysed by LL-diaminopimelate aminotransferase: Mpsy_0364.
6) LL-2,6-Diaminoheptanedioate <=> meso-2,6-Diaminoheptanedioate. Reaction R02735. No gene is listed for this step.
7) meso-2,6-Diaminoheptanedioate <=> L-Lysine. meso-2,6-Diaminoheptanedioate <=> L-Lysine + CO2 (R00451, EC 4.1.1.20). Catalysed by diaminopimelate decarboxylase: Mpsy_0076.

## Siroheme biosynthesis, glutamyl-tRNA => siroheme (module M00846, partly present)
1) L-Glutamyl-tRNA(Glu) <=> (S)-4-Amino-5-oxopentanoate. L-Glutamyl-tRNA(Glu) + NADPH + H+ <=> (S)-4-Amino-5-oxopentanoate + tRNA(Glu) + NADP+ (R04109, EC 1.2.1.70). Catalysed by glutamyl-tRNA reductase: hemA (Mpsy_2490).
2) (S)-4-Amino-5-oxopentanoate <=> 5-Aminolevulinate. 5-Aminolevulinate <=> (S)-4-Amino-5-oxopentanoate (R02272, EC 5.4.3.8). Catalysed by glutamate-1-semialdehyde 2,1-aminomutase: Mpsy_2488.
3) 5-Aminolevulinate <=> Porphobilinogen. 2 5-Aminolevulinate <=> Porphobilinogen + 2 H2O (R00036, EC 4.2.1.24). Catalysed by porphobilinogen synthase: Mpsy_2489.
4) Porphobilinogen <=> Hydroxymethylbilane. 4 Porphobilinogen + H2O <=> Hydroxymethylbilane + 4 Ammonia (R00084, EC 2.5.1.61). Catalysed by hydroxymethylbilane synthase: Mpsy_2487.
5) Hydroxymethylbilane <=> Uroporphyrinogen III. Hydroxymethylbilane <=> Uroporphyrinogen III + H2O (R03165, EC 4.2.1.75). Catalysed by uroporphyrinogen-III synthase: Mpsy_2535, hemD (Mpsy_2709).
6) Uroporphyrinogen III <=> Precorrin 2. 2 S-Adenosyl-L-methionine + Uroporphyrinogen III <=> 2 S-Adenosyl-L-homocysteine + Precorrin 2 (R03194, EC 2.1.1.107). Catalysed by uroporphyrin-III C-methyltransferase: Mpsy_2708.
7) Precorrin 2 <=> Sirohydrochlorin. Precorrin 2 + NAD+ <=> Sirohydrochlorin + NADH + H+ (R03947, EC 1.3.1.76). Catalysed by precorrin-2 dehydrogenase: Mpsy_2491.
8) Sirohydrochlorin <=> Siroheme. Reaction R02864. No gene is listed for this step.

## Shikimate pathway, phosphoenolpyruvate + erythrose-4P => chorismate (module M00022, partly present)
1) Phosphoenolpyruvate + D-Erythrose 4-phosphate <=> 2-Dehydro-3-deoxy-D-arabino-heptonate 7-phosphate. Reaction R01826. No gene is listed for this step.
2) 2-Dehydro-3-deoxy-D-arabino-heptonate 7-phosphate <=> 3-Dehydroquinate. Reaction R03083. No gene is listed for this step.
3) 3-Dehydroquinate <=> 3-Dehydroshikimate. 3-Dehydroquinate <=> 3-Dehydroshikimate + H2O (R03084, EC 4.2.1.10). Catalysed by 3-dehydroquinate dehydratase I: Mpsy_1420.
4) 3-Dehydroshikimate <=> Shikimate. Shikimate + NADP+ <=> 3-Dehydroshikimate + NADPH + H+ (R02413, EC 1.1.1.25). Catalysed by shikimate dehydrogenase: Mpsy_1421.
5) Shikimate <=> Shikimate 3-phosphate. ATP + Shikimate <=> ADP + Shikimate 3-phosphate (R02412, EC 2.7.1.71). Catalysed by shikimate kinase: aroK (Mpsy_2432), Mpsy_2764.
6) Shikimate 3-phosphate <=> 5-O-(1-Carboxyvinyl)-3-phosphoshikimate. Phosphoenolpyruvate + Shikimate 3-phosphate <=> Orthophosphate + 5-O-(1-Carboxyvinyl)-3-phosphoshikimate (R03460, EC 2.5.1.19). Catalysed by 3-phosphoshikimate 1-carboxyvinyltransferase: Mpsy_0826.
7) 5-O-(1-Carboxyvinyl)-3-phosphoshikimate <=> Chorismate. 5-O-(1-Carboxyvinyl)-3-phosphoshikimate <=> Chorismate + Orthophosphate (R01714, EC 4.2.3.5). Catalysed by chorismate synthase: Mpsy_0388.

## Threonine biosynthesis, aspartate => homoserine => threonine (module M00018, partly present)
1) L-Aspartate <=> 4-Phospho-L-aspartate. Reaction R00480 (Mpsy_2178), as in step 1 of module M00527.
2) 4-Phospho-L-aspartate <=> L-Aspartate 4-semialdehyde. Reaction R02291 (Mpsy_1929), as in step 2 of module M00527.
3) L-Aspartate 4-semialdehyde <=> L-Homoserine. L-Homoserine + NAD+ <=> L-Aspartate 4-semialdehyde + NADH + H+ (R01773, EC 1.1.1.3). Catalysed by homoserine dehydrogenase: Mpsy_0818. Alternatively: L-Homoserine + NADP+ <=> L-Aspartate 4-semialdehyde + NADPH + H+ (R01775, EC 1.1.1.3). Catalysed by homoserine dehydrogenase: Mpsy_0818.
4) L-Homoserine <=> O-Phospho-L-homoserine. Reaction R01771. No gene is listed for this step.
5) O-Phospho-L-homoserine <=> L-Threonine. O-Phospho-L-homoserine + H2O <=> L-Threonine + Orthophosphate (R01466, EC 4.2.3.1). Catalysed by threonine synthase: Mpsy_0334.

## Ornithine-ammonia cycle (module M00978, partly present)
1) Ammonia <=> L-Glutamine. ATP + L-Glutamate + Ammonia <=> ADP + Orthophosphate + L-Glutamine (R00253, EC 6.3.1.2). Catalysed by glutamine synthetase: Mpsy_1369, Mpsy_1375.
2) L-Glutamine <=> Carbamoyl phosphate. 2 ATP + L-Glutamine + HCO3- + H2O <=> 2 ADP + Orthophosphate + L-Glutamate + Carbamoyl phosphate (R00575, EC 6.3.5.5). Catalysed by carbamoyl-phosphate synthase large subunit: Mpsy_2361, carB (Mpsy_2934); carbamoyl-phosphate synthase small subunit: Mpsy_2935.
3) Carbamoyl phosphate <=> L-Citrulline. Carbamoyl phosphate + L-Ornithine <=> Orthophosphate + L-Citrulline (R01398, EC 2.1.3.3). Catalysed by ornithine carbamoyltransferase: Mpsy_1079.
4) L-Citrulline <=> N-(L-Arginino)succinate. ATP + L-Citrulline + L-Aspartate <=> AMP + Diphosphate + N-(L-Arginino)succinate (R01954, EC 6.3.4.5). Catalysed by argininosuccinate synthase: Mpsy_2933.
5) N-(L-Arginino)succinate <=> L-Arginine. N-(L-Arginino)succinate <=> Fumarate + L-Arginine (R01086, EC 4.3.2.1). Catalysed by argininosuccinate lyase: Mpsy_0048.
6) L-Arginine <=> CO2 + Ammonia. Reaction R13308. No gene is listed for this step.

## Glyoxylate cycle (module M00012, partly present)
1) Acetyl-CoA + Oxaloacetate <=> Citrate. Citrate + CoA <=> Acetyl-CoA + H2O + Oxaloacetate (R00351, EC 2.3.3.1, 2.3.3.3). Catalysed by citrate synthase: Mpsy_0127; citrate (Re)-synthase: Mpsy_1028.
2) Citrate <=> cis-Aconitate. Citrate <=> cis-Aconitate + H2O (R01325, EC 4.2.1.3). Catalysed by aconitate hydratase: Mpsy_0128.
3) cis-Aconitate <=> Isocitrate. Isocitrate <=> cis-Aconitate + H2O (R01900, EC 4.2.1.3). Catalysed by aconitate hydratase: Mpsy_0128.
4) Isocitrate <=> Glyoxylate. Reaction R00479. No gene is listed for this step.
5) Acetyl-CoA + Glyoxylate => (S)-Malate. Reaction R00472 or R00473 then R10612. No gene is listed for this step.
6) (S)-Malate <=> Oxaloacetate. (S)-Malate + NAD+ <=> Oxaloacetate + NADH + H+ (R00342, EC 1.1.1.37). Catalysed by malate dehydrogenase: Mpsy_2157.

## Phenylalanine biosynthesis, chorismate => phenylpyruvate => phenylalanine (module M00024, partly present)
1) Chorismate <=> Prephenate (R01715, EC 5.4.99.5). Catalysed by chorismate mutase: Mpsy_2765.
2) Prephenate <=> Phenylpyruvate. Prephenate <=> Phenylpyruvate + H2O + CO2 (R01373, EC 4.2.1.51). Catalysed by prephenate dehydratase: Mpsy_0113.
3) Phenylpyruvate <=> L-Phenylalanine. L-Phenylalanine + 2-Oxoglutarate <=> Phenylpyruvate + L-Glutamate (R00694, EC 2.6.1.1, 2.6.1.9). Catalysed by aspartate aminotransferase: Mpsy_1624, Mpsy_2918; histidinol-phosphate aminotransferase: Mpsy_2325.

## Further reactions
* L-Glutamate <=> L-Glutamyl-tRNA(Glu). tRNA(Glu) + L-Glutamate + ATP <=> L-Glutamyl-tRNA(Glu) + Diphosphate + AMP (R05578, EC 6.1.1.17). Catalysed by glutamyl-tRNA synthetase: gltX (Mpsy_2659).
* D-Ribulose 1,5-bisphosphate <=> 2-Phosphoglycolate + 3-Phospho-D-glycerate. D-Ribulose 1,5-bisphosphate + Oxygen <=> 3-Phospho-D-glycerate + 2-Phosphoglycolate (R03140, EC 4.1.1.39). Catalysed by ribulose-bisphosphate carboxylase large chain: Mpsy_0328.
* 2-Phosphoglycolate <=> Glycolate. 2-Phosphoglycolate + H2O <=> Glycolate + Orthophosphate (R01334, EC 3.1.3.18). Catalysed by phosphoglycolate phosphatase: Mpsy_1999.
* Glycolate + Oxygen <=> Glyoxylate + Hydrogen peroxide (R00475, EC 1.1.3.15). Catalysed by glycolate dehydrogenase FAD-linked subunit: Mpsy_1800.
* Hydrogen peroxide <=> Oxygen. 2 Hydrogen peroxide <=> Oxygen + 2 H2O (R00009, EC 1.11.1.6). Catalysed by catalase: Mpsy_0349, Mpsy_1225.
* Glycine <=> L-Serine. 5,10-Methylenetetrahydrofolate + Glycine + H2O <=> Tetrahydrofolate + L-Serine (R00945, EC 2.1.2.1). Catalysed by glycine hydroxymethyltransferase: glyA (Mpsy_1820).
* D-Ribulose 5-phosphate <=> L-3,4-Dihydroxybutan-2-one 4-phosphate. D-Ribulose 5-phosphate <=> L-3,4-Dihydroxybutan-2-one 4-phosphate + Formate (R07281, EC 4.1.99.12). Catalysed by 3,4-dihydroxy 2-butanone 4-phosphate synthase: Mpsy_1945.
* 5-Amino-6-(1-D-ribitylamino)uracil + L-3,4-Dihydroxybutan-2-one 4-phosphate <=> 6,7-Dimethyl-8-(D-ribityl)lumazine. 5-Amino-6-(1-D-ribitylamino)uracil + L-3,4-Dihydroxybutan-2-one 4-phosphate <=> 6,7-Dimethyl-8-(D-ribityl)lumazine + 2 H2O + Orthophosphate (R04457, EC 2.5.1.78). Catalysed by 6,7-dimethyl-8-ribityllumazine synthase: Mpsy_2917.
* 6,7-Dimethyl-8-(D-ribityl)lumazine <=> Riboflavin. 2 6,7-Dimethyl-8-(D-ribityl)lumazine <=> Riboflavin + 5-Amino-6-(1-D-ribitylamino)uracil (R00066, EC 2.5.1.9). Catalysed by riboflavin synthase: ribC (Mpsy_2916).
* FMN <=> FAD. ATP + FMN <=> Diphosphate + FAD (R00161, EC 2.7.7.2). Catalysed by FAD synthetase: Mpsy_2919.
* 4-Hydroxy-3-polyprenylbenzoate <=> 2-Polyprenylphenol. 2-Polyprenylphenol + CO2 <=> 4-Hydroxy-3-polyprenylbenzoate (R04985, EC 4.1.1.98). Catalysed by flavin prenyltransferase: Mpsy_2102.
* D-Fructose 6-phosphate <=> D-Mannose 6-phosphate. D-Mannose 6-phosphate <=> D-Fructose 6-phosphate (R00772, EC 5.3.1.8). Catalysed by mannose-1-phosphate guanylyltransferase / mannose-6-phosphate isomerase: Mpsy_2376.
* D-Mannose 6-phosphate <=> D-Mannose 1-phosphate (R01818, EC 5.4.2.8). Catalysed by phosphomannomutase / phosphoglucomutase: Mpsy_2076.
* D-Mannose 1-phosphate <=> GDP-mannose. GTP + D-Mannose 1-phosphate <=> Diphosphate + GDP-mannose (R00885, EC 2.7.7.13). Catalysed by mannose-1-phosphate guanylyltransferase: Mpsy_2827; mannose-1-phosphate guanylyltransferase / mannose-6-phosphate isomerase: Mpsy_2376.
* Indoleglycerol phosphate <=> Indole. Indoleglycerol phosphate <=> Indole + D-Glyceraldehyde 3-phosphate (R02340, EC 4.2.1.20). Catalysed by tryptophan synthase alpha chain: trpA; tryptophan synthase beta chain: Mpsy_0487; tryptophan synthase beta chain: Mpsy_2700.
* L-Methionine <=> S-Adenosyl-L-methionine. Orthophosphate + Diphosphate + S-Adenosyl-L-methionine <=> ATP + L-Methionine + H2O (R00177, EC 2.5.1.6). Catalysed by S-adenosylmethionine synthetase: Mpsy_1284, Mpsy_1894.
* L-Aspartate <=> beta-Alanine. L-Aspartate <=> beta-Alanine + CO2 (R00489, EC 4.1.1.11). Catalysed by tyrosine decarboxylase / aspartate 1-decarboxylase: Mpsy_1730.
* L-Arogenate <=> L-Phenylalanine. L-Arogenate <=> L-Phenylalanine + H2O + CO2 (R00691, EC 4.2.1.51). Catalysed by prephenate dehydratase: Mpsy_0113.
* L-Histidine => Hercynine. L-Histidine + 3 S-Adenosyl-L-methionine + H+ <=> Hercynine + 3 S-Adenosyl-L-homocysteine (R01169, EC 2.1.1.44). Catalysed by L-histidine Nalpha-methyltransferase: Mpsy_2947.
* trans,trans-Farnesyl diphosphate <=> di-trans,poly-cis-Undecaprenyl diphosphate. trans,trans-Farnesyl diphosphate + 8 Isopentenyl diphosphate <=> di-trans,poly-cis-Undecaprenyl diphosphate + 8 Diphosphate (R06447, EC 2.5.1.31). Catalysed by undecaprenyl diphosphate synthase: Mpsy_1956.
* Acetate <=> Acetyl-CoA. ATP + Acetate + CoA <=> AMP + Diphosphate + Acetyl-CoA (R00235, EC 6.2.1.1). Catalysed by acetyl-CoA synthetase: Mpsy_0058, Mpsy_1864.
